1496.3075.PATRIC.KEGGprot.bhi (csbl/cdifficile_diet_interactions): Transport
Organism: an organism or community that the file does not name
41 reactions.
The model file names no subsystems; reactions are grouped by the subsystem or pathway that their identifiers have in BiGG, VMH, KEGG or MetaCyc, so a group may be only a fragment of its pathway.

1. Cotransport of L-methionine and H+ (rxn47471_c)
   2 L-Methionine [extracellular] + 2 H+ [extracellular] <=> 2 L-Methionine [cytosol] + 2 H+ [cytosol]

2. tryptophan uptake (rxn05222_c)
   L-Tryptophan [extracellular] <=> L-Tryptophan [cytosol]

3. sucrose transport transport via diffusion (extracellular to periplasm) (rxn09275_c)
   Sucrose [extracellular] <=> Sucrose [cytosol]

4. - (rxn32502_c)
   L-Glutamate [extracellular] + L-Proline [extracellular] <=> L-Glutamate [cytosol] + L-Proline [cytosol]

5. Mannose-6-phosphate transport via phosphate antiport (periplasm) (rxn08879_c)
   2 Phosphate [extracellular] + D-mannose-6-phosphate [extracellular] <=> 2 Phosphate [cytosol] + D-mannose-6-phosphate [cytosol]

6. MAN6P transport in/out via proton symport (rxn05676_c)
   D-mannose-6-phosphate [extracellular] + H+ [extracellular] <=> H+ [cytosol] + D-mannose-6-phosphate [cytosol]

7. TRANS-RXN0-240.cp (rxn29122_c)
   BIOT [extracellular] <=> BIOT [cytosol]

8. L-lysine transport via diffusion (extracellular to periplasm) (rxn08856_c)
   L-Lysine [extracellular] <=> L-Lysine [cytosol]

9. Folate Transport (Plasma Membrane) (rxn29888_c)
   Folate [extracellular] <=> Folate [cytosol]

10. Cotransport of L-leucine and H+ (rxn46214_c)
   2 L-Leucine [extracellular] + 2 H+ [extracellular] <=> 2 L-Leucine [cytosol] + 2 H+ [cytosol]

11. Vitamin B6 Transport (Plasma Membrane) (rxn13097_c)
   Pyridoxol [extracellular] <=> Pyridoxol [cytosol]

12. Trithionate Reductase (rxn30531_c)
   Trithionate [extracellular] + Menaquinol 8 [extracellular] <=> Menaquinone 8 [cytosol] + Sulfite [cytosol] + H2S2O3 [cytosol]

13. sulfate transport exchange via proton symport (rxn10604_c)
   H+ [extracellular] + Sulfite [extracellular] <=> H+ [cytosol] + Sulfite [cytosol]

14. manganese transport in via permease (no H+) (rxn08947_c)
   Mn2+ [extracellular] <=> Mn2+ [cytosol]

15. Cotransport of L-histidine and H+ (rxn44825_c)
   2 H+ [extracellular] + 2 L-Histidine [extracellular] <=> 2 H+ [cytosol] + 2 L-Histidine [cytosol]

16. Hypoxanthine transport via diffusion (extracellular to periplasm) (rxn08737_c)
   HYXN [extracellular] <=> HYXN [cytosol]

17. nitrite Reductase (Menaquinole-8, periplasm) (rxn09019_c)
   Nitrite [extracellular] + H+ [extracellular] + 3 Menaquinol 8 [extracellular] => 2 H2O [cytosol] + NH3 [cytosol] + 3 Menaquinone 8 [cytosol]

18. Chloride/Proton Antiport (rxn08233_c)
   2 Cl- [extracellular] + H+ [extracellular] <=> H+ [cytosol] + 2 Cl- [cytosol]

19. cobalt (Co+2) transport via diffusion (extracellular to periplasm) (rxn08241_c)
   Co2+ [extracellular] <=> Co2+ [cytosol]

20. Cotransport of L-phenylalanine and H+ (rxn40745_c)
   2 L-Phenylalanine [extracellular] + 2 H+ [extracellular] <=> 2 L-Phenylalanine [cytosol] + 2 H+ [cytosol]

21. cytosine transport via diffusion (extracellular to periplasm) (rxn08267_c)
   Cytosine [extracellular] <=> Cytosine [cytosol]

22. magnesium transport in/out via permease (no H+) (rxn05616_c), EC 1.A.35.-.-
   Mg [extracellular] <=> Mg [cytosol]

23. L-arginine transport via diffusion (extracellular to periplasm) (rxn08155_c)
   L-Arginine [extracellular] <=> L-Arginine [cytosol]

24. sodium independent glutamine/arginine exchange (rxn27379_c)
   L-Arginine [extracellular] + L-Glutamine [extracellular] <=> L-Arginine [cytosol] + L-Glutamine [cytosol]

25. L-isoleucine transport via diffusion (extracellular to periplasm) (rxn08747_c)
   L-Isoleucine [extracellular] <=> L-Isoleucine [cytosol]

26. Trans-Rxnbwi-115362.Ce.Maizeexp.Val_Val (rxn05245_c)
   L-Valine [extracellular] <=> L-Valine [cytosol]

27. calcium (Ca+2) transport via diffusion (extracellular to periplasm) (rxn08186_c)
   Ca2+ [extracellular] <=> Ca2+ [cytosol]

28. Riboflavin permease (rxn05224_c)
   Riboflavin [extracellular] <=> Riboflavin [cytosol]

29. Nicotinamide Transport (rxn10867_c)
   Nicotinamide [extracellular] <=> Nicotinamide [cytosol]

30. sodium proton antiporter (H:NA is 1.5) (periplasm) (rxn08982_c)
   3 H+ [extracellular] + 2 Na+ [extracellular] <=> 3 H+ [cytosol] + 2 Na+ [cytosol]

31. L-tyrosine transport via diffusion (extracellular to periplasm) (rxn09339_c)
   L-Tyrosine [extracellular] <=> L-Tyrosine [cytosol]

32. Pantothenate Transporter (Plasma Membrane) (rxn38800_c)
   PAN [extracellular] <=> PAN [cytosol]

33. RXN0-5267.cp (rxn26298_c)
   4 H+ [extracellular] <=> 4 H+ [cytosol]

34. Cotransport of L-cysteine and H+ (rxn47074_c)
   2 H+ [extracellular] + 2 L-Cysteine [extracellular] <=> 2 H+ [cytosol] + 2 L-Cysteine [cytosol]

35. Cotransport of L-alanine and H+ (rxn47859_c)
   2 L-Alanine [extracellular] + 2 H+ [extracellular] <=> 2 L-Alanine [cytosol] + 2 H+ [cytosol]

36. Cotransport of L-glycine and H+ (rxn42058_c)
   2 Glycine [extracellular] + 2 H+ [extracellular] <=> 2 Glycine [cytosol] + 2 H+ [cytosol]

37. Aspartate transport via proton symport (2 H) (periplasm) (rxn08169_c)
   L-Aspartate [extracellular] + 2 H+ [extracellular] <=> L-Aspartate [cytosol] + 2 H+ [cytosol]

38. L-threonine  via sodium symport (periplasm) (rxn09306_c)
   L-Threonine [extracellular] + Na+ [extracellular] <=> L-Threonine [cytosol] + Na+ [cytosol]

39. L-asparagine transport via ABC system (periplasm) (rxn08160_c), EC 3.6.3.21
   H2O [extracellular] + ATP [cytosol] + L-Asparagine [extracellular] => ADP [cytosol] + Phosphate [cytosol] + H+ [cytosol] + L-Asparagine [cytosol]

40. D-Glucose Transport Via Pep:Pyr Pts (rxn05226_c)
   D-Glucose [extracellular] + Phosphoenolpyruvate [cytosol] => Pyruvate [cytosol] + D-glucose-6-phosphate [cytosol]

41. Cotransport of L-serine and H+ (rxn42988_c)
   2 L-Serine [extracellular] + 2 H+ [extracellular] <=> 2 L-Serine [cytosol] + 2 H+ [cytosol]